2702.499 (emmamglass/bacterialvaginosis_interactions): Cysteine and methionine metabolism
Organism: Gardnerella vaginalis
15 reactions and 18 genes.
The model file names no subsystems; reactions are grouped by the subsystem or pathway that their identifiers have in BiGG, VMH, KEGG or MetaCyc, so a group may be only a fragment of its pathway.
Gene identifiers with a prefix, such as gvg:HMPREF0421_20379, appear to be sequence matches in KEGG and can belong to other species.

reaction | equation | compartment | EC | gene rule | PMID
rxn30734_c: 5'-methylthioadenosine nucleosidase | H2O + 5-Methylthioadenosine <=> 5-Methylthio-D-ribose + Adenine | cytosol | 3.2.2.16, 3.2.2.9 | gvg:HMPREF0421_20379 or gvh:HMPREF9231_1204 | -
rxn00143_c: S-Adenosyl-L-homocysteine homocysteinylribohydrolase | H2O + S-Adenosyl-homocysteine <=> S-Ribosylhomocysteine + Adenine | cytosol | 3.2.2.9 | gvg:HMPREF0421_20379 or gvh:HMPREF9231_1204 | -
rxn14169_c: S-(5-deoxy-D-ribos-5-yl)-L-homocysteine homocysteine-lyase[(4S)-4,5-dihydroxypentan-2,3-dione-forming] | S-Ribosylhomocysteine => N-(3-Oxododecanoyl)homoserine lactone + Homocysteine | cytosol | 4.4.1.21 | gvg:HMPREF0421_20913 | -
rxn35345_c: 5-Methyltetrahydrofolate:L-homocysteine S-methyltransferase | Homocysteine + 5-Methyltetrahydrofolate <=> Tetrahydrofolate + L-Methionine | cytosol | 2.1.1.13 | daa:AKL17_2636 | -
rxn28979_c: Methionine Adenosyltransferase | L-Methionine + H2O + ATP => Phosphate + PPi + S-Adenosyl-L-methionine + H+ | cytosol | 2.5.1.6 | gvh:HMPREF9231_0802 | -
rxn35283_c: DNA (cytosine-5-)-methyltransferase | S-Adenosyl-L-methionine + DNA cytosine <=> S-Adenosyl-homocysteine + DNA 5-methylcytosine + H+ | cytosol | 2.1.1.37 | mbh:MMB_0688 or echg:FY206_05140 or plh:VT85_23895 | -
rxn33400_c: ADENOSYLHOMOCYSTEINASE-RXN | H2O + S-Adenosyl-homocysteine <=> Homocysteine + Adenosine | cytosol | 3.3.1.1 | gvh:HMPREF9231_1173 | -
rxn35284_c: 5-Methyltetrahydropteroyltriglutamate---Homocysteine S-Methyltransferase | Homocysteine + 5-Methyltetrahydropteroyltri-L-glutamate => L-Methionine + Tetrahydropteroyltri-L-glutamate | cytosol | 2.1.1.14 | gvh:HMPREF9231_0819 | -
rxn27109_c: Serine Acetyltransferase | L-Serine + Acetyl-CoA <=> O-Acetyl-L-serine + CoA | cytosol | 2.3.1.30 | mpl:Mpal_1220 or gvg:HMPREF0421_21032 | -
rxn32343_c: Cysteine Synthase | H2S + O-Acetyl-L-serine => Acetate + L-Cysteine | cytosol | 2.5.1.47, 2.5.1.65 | pfla:Pflav_073950 or gvg:HMPREF0421_21031 | -
rxn34671_c: CGT | L-Glutamate + Mercaptopyruvate <=> 2-Oxoglutarate + L-Cysteine | cytosol | 2.6.1.1, 2.6.1.3 | gvg:HMPREF0421_20325 | -
rxn33740_c: L-Cysteate:2-oxoglutarate aminotransferase | L-Cysteate + 2-Oxoglutarate <=> 3-Sulfopyruvate + L-Glutamate | cytosol | 2.6.1.1 | gvg:HMPREF0421_20325 | -
rxn33295_c: 3-Sulfino-L-Alanine:2-Oxoglutarate Aminotransferase | 3-Sulfinoalanine + 2-Oxoglutarate <=> 3-Sulfinopyruvate + L-Glutamate | cytosol | 2.6.1.1 | gvg:HMPREF0421_20325 | -
rxn00426_c: L-Serine hydro-lyase (deaminating) | L-Serine <=> Dehydroalanine + H2O | cytosol | 4.3.1.17 | gvg:HMPREF0421_20456 | -
rxn02228_c: 3-Mercaptolactate:NAD+ oxidoreductase | 3-Mercaptolactate + NAD <=> Mercaptopyruvate + NADH + H+ | cytosol | 1.1.1.27 | gvg:HMPREF0421_20527 or gva:HMPREF0424_0663 | -

Genes: mbh:MMB_0688, echg:FY206_05140, plh:VT85_23895, gvh:HMPREF9231_0802, daa:AKL17_2636, gvg:HMPREF0421_20379, gvh:HMPREF9231_1204, mpl:Mpal_1220, gvg:HMPREF0421_21032, gvg:HMPREF0421_20456, pfla:Pflav_073950, gvg:HMPREF0421_21031, gvh:HMPREF9231_1173, gvg:HMPREF0421_20527, gva:HMPREF0424_0663, gvg:HMPREF0421_20325, gvh:HMPREF9231_0819, gvg:HMPREF0421_20913